Organism: Mus musculus
Category: Metabolic

Summary
A triglyceride (TG, triacylglycerol, TAG, or triacylglyceride) is an ester derived from glycerol and three fatty acids. Triglycerides are the main constituents of body fat in humans and other animals, as well as vegetable fat. They are also present in the blood to enable the bidirectional transference of adipose fat and blood glucose from the liver, and are a major component of human skin oils (Wikipedia). De novo biosynthesis of triglycerides is also known as the phosphatidic acid pathway, and it is mainly associated with the liver and adipose tissue. All membrane-localized enzymes are coloured dark green in the image. First, dihydroxyacetone phosphate (or glycerone phosphate) from glycolysis is used by the cytosolic enzyme glycerol-3-phosphate dehydrogenase [NAD(+)] to synthesize sn-glycerol 3-phosphate. Second, the mitochondrial outer membrane enzyme glycerol-3-phosphate acyltransferase esterifies an acyl-group to the sn-1 position of sn-glycerol 3-phosphate to form 1-acyl-sn-glycerol 3-phosphate (lysophosphatidic acid or LPA). The next three steps are localized to the endoplasmic reticulum membrane. The enzyme 1-acyl-sn-glycerol-3-phosphate acyltransferase converts LPA into phosphatidic acid (1,2-diacyl-sn-glycerol 3-phosphate) by esterifying an acyl-group to the sn-2 position of the glycerol backbone. Next, magnesium-dependent phosphatidate phosphatase catalyzes the conversion of phosphatidic acid into diacylglycerol. Last, the enzyme diacylglycerol O-acyltransferase synthesizes triacylglycerol from diacylglycerol and a fatty acyl-CoA.

Proteins
Diacylglycerol O-acyltransferase 1 (Dgat1, Q9Z2A7); Glycerol-3-phosphate acyltransferase 1, mitochondrial (Gpam, Q61586); Phosphatidate phosphatase LPIN1 (Lpin1, Q91ZP3); 1-acyl-sn-glycerol-3-phosphate acyltransferase beta (Agpat2, Q8K3K7); Glycerol-3-phosphate dehydrogenase [NAD(+)], cytoplasmic (Gpd1, P13707)

Metabolites
Coenzyme A; DG(18:1(11Z)/18:1(11Z)/0:0); Dihydroxyacetone phosphate; Glycerol 3-phosphate; Hydrogen Ion; LPA(18:1(11Z)/0:0); NAD; NADH; Nervonoyl-CoA; PA(18:1(11Z)/18:1(11Z)); Phosphate; TG(18:1(11Z)/18:1(11Z)/24:1(15Z)); Water; cis-Vaccenoyl-CoA

Steps
1. NADH + Dihydroxyacetone phosphate + Hydrogen Ion => NAD + Glycerol 3-phosphate; enzyme: Glycerol-3-phosphate dehydrogenase [NAD(+)], cytoplasmic (Gpd1)
2. Glycerol 3-phosphate + cis-Vaccenoyl-CoA => Coenzyme A + LPA(18:1(11Z)/0:0); enzyme: Glycerol-3-phosphate acyltransferase 1, mitochondrial (Gpam)
3. Transport: LPA(18:1(11Z)/0:0) [Mitochondrial Outer Membrane] => LPA(18:1(11Z)/0:0) [Endoplasmic Reticulum Membrane]
4. LPA(18:1(11Z)/0:0) + cis-Vaccenoyl-CoA => Coenzyme A + PA(18:1(11Z)/18:1(11Z)); enzyme: 1-acyl-sn-glycerol-3-phosphate acyltransferase beta (Agpat2)
5. Water + PA(18:1(11Z)/18:1(11Z)) => Phosphate + DG(18:1(11Z)/18:1(11Z)/0:0); enzyme: Phosphatidate phosphatase LPIN1 (Lpin1)
6. Nervonoyl-CoA + DG(18:1(11Z)/18:1(11Z)/0:0) => Coenzyme A + TG(18:1(11Z)/18:1(11Z)/24:1(15Z)); enzyme: Diacylglycerol O-acyltransferase 1 (Dgat1)

Linked pathways
Glycolysis via Dihydroxyacetone phosphate

Pathway: De Novo Triacylglycerol Biosynthesis TG(18:1(11Z)/18:1(11Z)/24:1(15Z)) (SMP0066119, PW067129)